One subsystem of NeL1_transposed_filled_constrained (YahyaFarooqi/AntiGEM), a genome-scale metabolic model of Bacillus subtilis subsp. subtilis str. 168: 17 reactions and 18 genes.
The model file names no subsystems; reactions are grouped by the subsystem or pathway that their identifiers have in BiGG, VMH, KEGG or MetaCyc, so a group may be only a fragment of its pathway.

reaction | equation | compartment | EC | gene rule | PMID
D-alanine-D-alanine ligase (reversible) | 2 D-Alanine + ATP <=> ADP + D-Alanyl-D-alanine + H+ + Phosphate | cytosol | 6.3.2.4 | ddlA [BSU04560] | -
UDP-N-acetylmuramoyl-L-alanyl-D-glutamyl-meso-2,6-diaminopimeloyl-D-alanyl-D-alanine synthetase | D-Alanyl-D-alanine + ATP + UDP-N-acetylmuramoyl-L-alanyl-D-gamma-glutamyl-meso-2,6-diaminopimelate => ADP + H+ + Phosphate + UDP-N-acetylmuramoyl-L-alanyl-D-glutamyl-meso-2,6-diaminopimeloyl-D-alanyl-D-alanine | cytosol | 6.3.2.10 | murF [BSU04570] | -
Phospho-N-acetylmuramoyl-pentapeptide-transferase (meso-2,6-diaminopimelate) | Undecaprenyl phosphate + UDP-N-acetylmuramoyl-L-alanyl-D-glutamyl-meso-2,6-diaminopimeloyl-D-alanyl-D-alanine => Undecaprenyl-diphospho-N-acetylmuramoyl-L-alanyl-D-glutamyl-meso-2,6-diaminopimeloyl-D-alanyl-D-alanine + UMP | cytosol | 2.7.8.13 | mraY [BSU15190] | -
UDP-N-acetylglucosamine-N-acetylmuramyl-(pentapeptide)pyrophosphoryl-undecaprenol N-acetylglucosamine transferase | UDP-N-acetyl-D-glucosamine + Undecaprenyl-diphospho-N-acetylmuramoyl-L-alanyl-D-glutamyl-meso-2,6-diaminopimeloyl-D-alanyl-D-alanine => H+ + Undecaprenyl-diphospho-N-acetylmuramoyl-(N-acetylglucosamine)-L-ala-D-glu-meso-2,6-diaminopimeloyl-D-ala-D-ala + UDP | cytosol | 2.4.1.227 | murG [BSU15220] | -
Glucosamine-1-phosphate N-acetyltransferase | Acetyl-CoA + D-Glucosamine 1-phosphate <=> N-Acetyl-D-glucosamine 1-phosphate + CoA + H+ | cytosol | 2.3.1.4, 2.3.1.157 | glmU [BSU00500] | -
UDP-N-acetylglucosamine diphosphorylase | N-Acetyl-D-glucosamine 1-phosphate + H+ + UTP <=> Diphosphate + UDP-N-acetyl-D-glucosamine | cytosol | 2.7.7.23 | glmU [BSU00500] | -
UDP-N-acetylglucosamine 2-epimerase | UDP-N-acetyl-D-glucosamine <=> UDP-N-acetyl-D-mannosamine | cytosol | 5.1.3.14 | mnaA [BSU35660] | -
UDP-N-acetylglucosamine 1-carboxyvinyltransferase | Phosphoenolpyruvate + UDP-N-acetyl-D-glucosamine => Phosphate + UDP-N-acetyl-3-O-(1-carboxyvinyl)-D-glucosamine | cytosol | 2.5.1.7 | murAA [BSU36760] or murAB [BSU37100] | -
UDP-N-acetylenolpyruvoylglucosamine reductase | H+ + NADPH + UDP-N-acetyl-3-O-(1-carboxyvinyl)-D-glucosamine => NADP+ + UDP-N-acetylmuramate | cytosol | 1.3.1.98 | murB [BSU15230] | -
UDP-N-acetylmuramoyl-L-alanine synthetase | L-Alanine + ATP + UDP-N-acetylmuramate => ADP + H+ + Phosphate + UDP-N-acetylmuramoyl-L-alanine | cytosol | 6.3.2.8 | murC [BSU29790] | -
UDP-N-acetylmuramoyl-L-alanyl-D-glutamate synthetase | ATP + D-Glutamate + UDP-N-acetylmuramoyl-L-alanine => ADP + H+ + Phosphate + UDP-N-acetylmuramoyl-L-alanyl-D-glutamate | cytosol | 6.3.2.9 | murD [BSU15200] | -
UDP-N-acetylmuramoyl-L-alanyl-D-glutamyl-meso-2,6-diaminopimelate synthetase | Meso-2,6-Diaminoheptanedioate + ATP + UDP-N-acetylmuramoyl-L-alanyl-D-glutamate => ADP + H+ + Phosphate + UDP-N-acetylmuramoyl-L-alanyl-D-gamma-glutamyl-meso-2,6-diaminopimelate | cytosol | 6.3.2.13 | murE [BSU15180] | -
UTP-glucose-1-phosphate uridylyltransferase (irreversible) | D-Glucose 1-phosphate + H+ + UTP <=> Diphosphate + UDPglucose | cytosol | 2.7.7.9, 2.7.7.64 | gtaB [BSU35670] | -
Glutamate racemase | D-Glutamate <=> L-Glutamate | cytosol | 5.1.1.3 | murI [BSU26810] or rcmE [BSU28390] | -
Glutamine-fructose-6-phosphate transaminase | D-Fructose 6-phosphate + L-Glutamine => D-Glucosamine 6-phosphate + L-Glutamate | cytosol | 2.6.1.16 | glmS [BSU01780] | -
Phosphoglucosamine mutase | D-Glucosamine 1-phosphate <=> D-Glucosamine 6-phosphate | cytosol | 5.4.2.10 | glmM [BSU01770] | -
Undecaprenyl-diphosphatase | H2O + Undecaprenyl diphosphate => H+ + Phosphate + Undecaprenyl phosphate | cytosol | - | uppP [BSU31150] | -

Subsystem: Cell Envelope Biosynthesis